# Cardiolipin Biosynthesis CL(a-13:0/15:0/18:2(9Z,11Z)/19:0) (SMP0232056)

Organism: Homo sapiens
Category: Metabolite Pathway / Metabolic

## Reactions among these elements
1. Dihydroxyacetone phosphate + NADH => Glycerol 3-phosphate + NAD; enzyme: Glycerol-3-phosphate dehydrogenase [NAD(+)], cytoplasmic (GPD1)
2. Anteisotridecanoyl-CoA + Glycerol 3-phosphate => Coenzyme A + LysoPA(a-13:0/0:0); enzyme: Glycerol-3-phosphate acyltransferase (GPAM)

## Proteins
Glycerol-3-phosphate dehydrogenase [NAD(+)], cytoplasmic (GPD1, P21695); 1-Acyl-sn-glycerol-3-phosphate acyltransferase epsilon (AGPAT5, Q9NUQ2); Phosphatidate cytidylyltransferase 2 (CDS2, O95674); CDP-diacylglycerol--glycerol-3-phosphate 3-phosphatidyltransferase, mitochondrial (PGS1, Q32NB8); Phosphatidylglycerophosphatase and protein-tyrosine phosphatase 1 (PTPMT1, Q8WUK0); Cardiolipin synthase (CRLS1, Q9UJA2); Glycerol-3-phosphate acyltransferase

## Genes in the diagram
GPAM

## Metabolites
Anteisotridecanoyl-CoA; Coenzyme A; Cytidine monophosphate; Cytidine triphosphate; Dihydroxyacetone phosphate; Glycerol 3-phosphate; Hydrogen Ion; LysoPA(a-13:0/0:0); NAD; NADH; Pentadecanoyl-CoA; PG(16:0/16:0); Phosphate; Pyrophosphate; Water

## Description
Cardiolipin (CL) is an important component of the inner mitochondrial membrane where it constitutes about 20% of the total lipid composition. It is essential for the optimal function of numerous enzymes that are involved in mitochondrial energy metabolism (Wikipedia). Cardiolipin biosynthesis occurs mainly in the mitochondria, but there also exists an alternative synthesis route for CDP-diacylglycerol that takes place in the endoplasmic reticulum. This second route may supplement this pathway. All membrane-localized enzymes are coloured dark green in the image. First, dihydroxyacetone phosphate (or glycerone phosphate) from glycolysis is used by the cytosolic enzyme glycerol-3-phosphate dehydrogenase [NAD(+)] to synthesize sn-glycerol 3-phosphate. Second, the mitochondrial outer membrane enzyme glycerol-3-phosphate acyltransferase esterifies an acyl-group to the sn-1 position of sn-glycerol 3-phosphate to form 1-acyl-sn-glycerol 3-phosphate (lysophosphatidic acid or LPA). Third, the enzyme 1-acyl-sn-glycerol-3-phosphate acyltransferase converts LPA into phosphatidic acid (PA or 1,2-diacyl-sn-glycerol 3-phosphate) by esterifying an acyl-group to the sn-2 position of the glycerol backbone. PA is then transferred to the inner mitochondrial membrane to continue cardiolipin synthesis. Fourth, magnesium-dependent phosphatidate cytidylyltransferase catalyzes the conversion of PA into CDP-diacylglycerol. Fifth, CDP-diacylglycerol--glycerol-3-phosphate 3-phosphatidyltransferase synthesizes phosphatidylglycerophosphate (PGP). Sixth, phosphatidylglycerophosphatase and protein-tyrosine phosphatase dephosphorylates PGP to form phosphatidylglycerol (PG). Last, cardiolipin synthase catalyzes the synthesis of cardiolipin by transferring a phosphatidyl group from a second CDP-diacylglycerol to PG. It requires a divalent metal cation cofactor.

## References
PMID 16678169, PMID 21173190, PMID 22409430, PMID 18238778, PMID 16460752, PMID 24549054, PMID 7772607, PMID 14702039, PMID 17974005